Inorganic Ion Transport and Metabolism in Clostridium autoethanogenum DSM 10061
Subsystem of KBase model GCF_000484505.1, a genome-scale metabolic model of Clostridium autoethanogenum DSM 10061. It holds 9 reactions and 16 genes.
The model file names no subsystems; reactions are grouped by the subsystem or pathway that their identifiers have in BiGG, VMH, KEGG or MetaCyc, so a group may be only a fragment of its pathway.

1. nitrite transport in via proton symport, reversible
   H+ [extracellular space] + Nitrite [extracellular space] <-> H+ [cytosol] + Nitrite [cytosol]
   Genes: CAETHG_RS17575

2. Cadmium-translocating P-type ATPase, EC 3.6.3.3, 3.6.3.46, 3.A.3.-.-
   H2O [cytosol] + ATP [cytosol] + Cd2+ [cytosol] -> ADP [cytosol] + Phosphate [cytosol] + H+ [cytosol] + Cd2+ [extracellular space]
   Genes: CAETHG_RS04295 and CAETHG_RS02640

3. iron (II) transport via ABC system
   H2O [cytosol] + ATP [cytosol] + Fe2+ [extracellular space] -> ADP [cytosol] + Phosphate [cytosol] + H+ [cytosol] + Fe2+ [cytosol]
   Genes: CAETHG_RS01205 and CAETHG_RS17095

4. phosphate-transporting ATPase, EC 3.6.3.27, 3.A.1.7.-, 7.3.2.1
   H2O [cytosol] + ATP [cytosol] + Phosphate [extracellular space] <-> ADP [cytosol] + 2 Phosphate [cytosol] + H+ [cytosol]
   Genes: CAETHG_RS16325 and CAETHG_RS16320 and CAETHG_RS16315 and CAETHG_RS16310

5. zinc transport via ABC system, EC 3.A.1.15.-, 7.2.2.s
   H2O [cytosol] + ATP [cytosol] + Zn2+ [extracellular space] -> ADP [cytosol] + Phosphate [cytosol] + Zn2+ [cytosol] + H+ [cytosol]
   Genes: CAETHG_RS05305 and CAETHG_RS08105 and CAETHG_RS05310 and CAETHG_RS01500

6. K(+)-importing ATPase, EC 3.6.3.10, 3.6.3.12, 7.2.2.d
   H2O [cytosol] + ATP [cytosol] + K+ [extracellular space] -> ADP [cytosol] + Phosphate [cytosol] + H+ [cytosol] + K+ [cytosol]
   Genes: CAETHG_RS08715 or CAETHG_RS08720 or CAETHG_RS08710

7. ATP phosphohydrolase (ferric-ion-transporting), EC 3.6.3.30, 7.2.2.e
   H2O [cytosol] + ATP [cytosol] + fe3 [extracellular space] -> ADP [cytosol] + Phosphate [cytosol] + H+ [cytosol] + fe3 [cytosol]

8. Mercury (Hg+2) ABC transporter
   H2O [cytosol] + ATP [cytosol] + Hg2+ [cytosol] -> ADP [cytosol] + Phosphate [cytosol] + H+ [cytosol] + Hg2+ [extracellular space]
   Genes: CAETHG_RS04295 and CAETHG_RS02640

9. Hydrogen sulfide oxidation
   Sulfate + H+ -> 2 O2 + H2S  (cytosol)

Genes: CAETHG_RS17575, CAETHG_RS04295, CAETHG_RS02640, CAETHG_RS01205, CAETHG_RS17095, CAETHG_RS16325, CAETHG_RS16320, CAETHG_RS16315, CAETHG_RS16310, CAETHG_RS05305, CAETHG_RS08105, CAETHG_RS05310, CAETHG_RS01500, CAETHG_RS08715, CAETHG_RS08720, CAETHG_RS08710